One subsystem of Path2Models BMID000000140884, a genome-scale metabolic model of Synechococcus elongatus (strain PCC 7942): 12 reactions and 12 genes.
The model assigns no subsystems; reactions are grouped by the KEGG pathway of their KEGG reaction, so a group may be only a fragment of its pathway. Arrows are two-way because the pipeline did not curate directions.

reaction | equation | compartment | EC | gene rule | PMID
N-Methylhistamine:oxygen oxidoreductase (deaminating) (copper-containing) | H2O + N(tele)-methylhistaminium + dioxygen ⇌ NH4(+) + hydrogen peroxide + 1-methylimidazole-4-acetaldehyde | intracellular | 1.4.3.4 | Synpcc7942_0369 | -
1-(5-phospho-D-ribosyl)-ATP:diphosphate phospho-alpha-D-ribosyl-transferase | ATP + 5-phosphoribosyl diphosphate ⇌ diphosphate(3-) + 1-(5-phospho-D-ribosyl)-ATP | intracellular | 2.4.2.17 | Synpcc7942_0783 or Synpcc7942_0813 | -
Phosphoribosyl-ATP pyrophosphohydrolase | H(+) + diphosphate(3-) + 1-(5-phosphoribosyl)-5'-AMP ⇌ 1-(5-phospho-D-ribosyl)-ATP + H2O | intracellular | 3.6.1.31 | Synpcc7942_1995 | -
5-Amino-2-oxopentanoate:2-oxoglutarate aminotransferase | 3-(imidazol-4-yl)-2-oxopropyl phosphate(2-) + L-glutamate ⇌ L-histidinol phosphate(1-) + 2-oxoglutarate | intracellular | 2.6.1.9 | Synpcc7942_1030 | -
D-erythro-1-(Imidazol-4-yl)glycerol 3-phosphate hydro-lyase | 3-(imidazol-4-yl)-2-oxopropyl phosphate(2-) + H2O ⇌ D-erythro-1-(imidazol-4-yl)glycerol 3-phosphate(2-) | intracellular | 4.2.1.19 | Synpcc7942_0125 | -
R04558 | H(+) + D-erythro-1-(imidazol-4-yl)glycerol 3-phosphate(2-) + 5-amino-1-(5-phospho-D-ribosyl)imidazole-4-carboxamide(2-) + L-glutamate ⇌ 5-[(5-phospho-1-deoxy-D-ribulos-1-ylimino)methylamino]-1-(5-phospho-D-ribosyl)imidazole-4-carboxamide + L-glutamine zwitterion | intracellular | 2.4.2.-, 4.1.3.- | Synpcc7942_2087 or Synpcc7942_1481 | -
N-(5'-Phospho-D-ribosylformimino)-5-amino-1- (5''-phospho-D-ribosyl)-4-imidazolecarboxamide ketol-isomerase | 1-(5-phospho-D-ribosyl)-5-[(5-phospho-D-ribosylamino)methylideneamino]imidazole-4-carboxamide(4-) ⇌ 5-[(5-phospho-1-deoxy-D-ribulos-1-ylimino)methylamino]-1-(5-phospho-D-ribosyl)imidazole-4-carboxamide | intracellular | 5.3.1.16 | Synpcc7942_1829 | -
1-(5-phospho-D-ribosyl)-AMP 1,6-hydrolase | 1-(5-phospho-D-ribosyl)-5-[(5-phospho-D-ribosylamino)methylideneamino]imidazole-4-carboxamide(4-) ⇌ 1-(5-phosphoribosyl)-5'-AMP + H2O | intracellular | 3.5.4.19 | Synpcc7942_1995 | -
S-adenosyl-L-methionine:L-histidine N-methyltransferase | H(+) + S-adenosyl-L-homocysteine + N(pros)-methyl-L-histidine ⇌ L-histidine zwitterion + S-adenosyl-L-methionine | intracellular | 2.1.1.- | Synpcc7942_0499 | -
L-histidinal:NAD+ oxidoreductase | H2O + L-histidinal + NAD(+) ⇌ 2 H(+) + NADH(2-) + L-histidine zwitterion | intracellular | 1.1.1.23 | Synpcc7942_1519 | -
Imidazole acetaldehyde:NAD+ oxidoreductase | 2 H(+) + NADH(2-) + imidazole-4-acetate ⇌ imidazole-4-acetaldehyde + H2O + NAD(+) | intracellular | 1.2.1.3 | Synpcc7942_0489 | -
L-Histidinol:NAD+ oxidoreductase | H(+) + NADH(2-) + L-histidinal ⇌ L-histidinol(1+) + NAD(+) | intracellular | 1.1.1.23 | Synpcc7942_1519 | -

Genes: Synpcc7942_0489, Synpcc7942_0369, Synpcc7942_0783, Synpcc7942_0813, Synpcc7942_1519, Synpcc7942_1030, Synpcc7942_0125, Synpcc7942_1829, Synpcc7942_1995, Synpcc7942_2087, Synpcc7942_1481, Synpcc7942_0499

Subsystem: Histidine metabolism